# Folate transport and metabolism - Campylobacter lari subsp. concheus LMG 11760
KEGG pathway cll04981
Organism: Campylobacter lari subsp. concheus LMG 11760 (Prokaryotes > Bacteria > Campylobacterota > Campylobacter)
Projected from a reference pathway through KEGG orthologs, so not all of it need apply to this organism.
Only part of this genome's gene assignments is listed here.
Class: Organismal Systems > Digestive system

## Genes
- glyA (CONCH_0495): serine hydroxymethyltransferase [K00600; EC 2.1.2.1]
- CONCH_1174: 5,10-methenyltetrahydrofolate synthetase [K01934; EC 6.3.3.2]
